AGORA2 Streptococcus agalactiae GB00082: Geraniol degradation
Organism: Streptococcus agalactiae GB00082
3 reactions and 5 genes.

reaction | equation | compartment | EC | gene rule | PMID
geranial:NAD+ oxidoreductase | H2O + NAD+ + trans-Citral ⇌ Geranic acid + 2 H+ + NADH | cytosol | - | WP_000542448.1 or SAG0306_RS110705 | -
3-hydroxy-5-methylhex-4-enoyl-CoA:NAD+ oxidoreductase | 3-Hydroxy-5-methylhex-4-enoyl-CoA + NAD+ ⇌ 5-Methyl-3-oxo-4-hexenoyl-CoA + H+ + NADH | cytosol | - | SAG0306_RS115090 | -
3-hydroxy-3-(4-methylpent-3-en-1-yl)glutaryl-CoA acetate-lyase | 3-Hydroxy-3-(4-methylpent-3-en-1-yl)glutaryl-CoA ⇌ 7-Methyl-3-oxo-6-octenoyl-CoA + Acetate | cytosol | - | WP_000654092.1 or SAG0306_RS113170 | -